Arginine and proline metabolism in Cronobacter sakazakii 2151
Subsystem of AGORA2 Cronobacter sakazakii 2151, a genome-scale metabolic model of Cronobacter sakazakii 2151, version 2.01. It holds 42 reactions and 69 genes.

1. 1-Pyrroline-4-hydroxy-2-carboxylate aminohydrolase (decyclizing), EC 3.5.4.22
   1-Pyrroline-4-hydroxy-2-carboxylate + H2O + H+ ⇌ 2,5-Dioxopentanoate + Ammonium  (cytosol)
   Genes: UOI_RS0107065

2. 5-deoxyadenosine nuclosidase
   5-Deoxyadenosine + H2O → 5-deoxyribose + Adenine  (cytosol)

3. acetylornithine transaminase, EC 2.6.1.11
   N(2)-acetyl-L-ornithine + 2-Oxoglutarate ⇌ 2-acetamido-5-oxopentanoate + L-glutamate  (cytosol)
   Genes: 1159489.3.650_7.peg

4. glutamate 5-kinase, EC 2.7.2.11
   ATP + L-glutamate → ADP + L-Glutamate 5-phosphate  (cytosol)
   Genes: 1159489.3.1281.peg

5. Glutamate-5-semialdehyde dehydrogenase, reversible, EC 1.2.1.41
   L-Glutamate 5-phosphate + H+ + NADPH ⇌ L-Glutamate 5-semialdehyde + NADP+ + phosphate  (cytosol)
   Genes: 1159489.3.1282.peg

6. ornithine transacetylase, EC 2.3.1.35
   N(2)-acetyl-L-ornithine + L-glutamate ⇌ N-acetyl-L-glutamate(2-) + Ornithine  (cytosol)
   Genes: 1159489.3.649_17.peg

7. L-Arginine:glycine amidinotransferase
   4-Aminobutanoate + L-arginine ⇌ 4-Guanidinobutanoate + Ornithine  (cytosol)
   Genes: UOI_RS0105435 or tal [WP_007893829.1] or tal [WP_004386273.1] or UOI_RS0116235 or UOI_RS0112800

8. 4-Guanidinobutanoate amidinohydrolase
   4-Guanidinobutanoate + H2O ⇌ 4-Aminobutanoate + Urea  (cytosol)
   Genes: WP_004386500.1 or UOI_RS0105090

9. Urea:carbon-dioxide ligase (ADP-forming), irreversible
   ATP + Bicarbonate + Urea → ADP + Allophanate + H+ + phosphate  (cytosol)
   Genes: UOI_RS0112120 or WP_038877100.1

10. allophanate hydrolase, EC 3.5.1.54
   Allophanate + H2O + 3 H+ → 2 CO2 + 2 Ammonium  (cytosol)
   Genes: (UOI_RS0112125 or WP_015386709.1) or (UOI_RS0108220 and UOI_RS0108215)

11. ornithine cyclodeaminase, EC 4.3.1.12
   Ornithine → Ammonium + L-proline  (cytosol)
   Genes: 1159489.3.2336.peg

12. L-ProlineNADP+ 5-oxidoreductase, EC 1.5.1.2
   NADP+ + L-proline ⇌ 1-Pyrroline-5-carboxylate + 2 H+ + NADPH  (cytosol)
   Genes: proC [WP_004386847.1] or UOI_RS0106920

13. L-ProlineNAD+ 5-Oxidoreductase, EC 1.5.1.2, 1.5.99.8
   NAD+ + L-proline → 1-Pyrroline-5-carboxylate + 2 H+ + NADH  (cytosol)
   Genes: proC [WP_004386847.1] or UOI_RS0106920

14. Proline Dehydrogenase, EC 1.5.-.-, 1.5.99.8
   FAD + L-proline → 1-Pyrroline-5-carboxylate + FADH2 + H+  (cytosol)
   Genes: UOI_RS0109520

15. Adenosylmethionine Decarboxylase, EC 4.1.1.50
   S-Adenosyl-L-methionine + H+ → S-Adenosylmethioninamine + CO2  (cytosol)
   Genes: UOI_RS0105975

16. Arginine deiminase, EC 3.5.3.6
   L-arginine + H2O → L-citrulline + Ammonium  (cytosol)
   Genes: (UOI_RS0104800 or WP_004388676.1) or (UOI_RS0104800 or WP_004388676.1)

17. arginine decarboxylase, EC 4.1.1.19
   L-arginine + H+ → agmatinium(2+) + CO2  (cytosol)
   Genes: UOI_RS0118135 or speA [WP_004385640.1]

18. agmatinase, EC 3.5.3.11
   agmatinium(2+) + H2O → Putrescine + Urea  (cytosol)
   Genes: UOI_RS0118130 or WP_004385642.1

19. Spermidine:putrescine 4-aminobutyltransferase
   Putrescine + Spermidine ⇌ trimethylenediaminium + Homospermidine  (cytosol)
   Genes: metB [WP_007892472.1] or UOI_RS0103230

20. Putrescine:putrescine 4-aminobutyltransferase (ammonia-forming)
   2 Putrescine ⇌ Homospermidine + Ammonium  (cytosol)
   Genes: metB [WP_007892472.1] or UOI_RS0103230

21. Putrescine Transaminase, EC 2.6.1.29
   2-Oxoglutarate + Putrescine → 4-Aminobutanal + L-glutamate  (cytosol)
   Genes: UOI_RS0104730 or WP_007854215.1

22. Arginine racemase
   L-arginine ⇌ D-arginine  (cytosol)
   Genes: UOI_RS0115780 or UOI_RS0103715

23. Arginine succinyltransferase, EC 2.3.1.109
   L-arginine + Succinyl-CoA → CoA + H+ + N2-Succinyl-L-arginine  (cytosol)
   Genes: WP_015386782.1 or UOI_RS0110525

24. Succinylarginine dihydrolase, EC 2.6.1.69
   2 H2O + 2 H+ + N2-Succinyl-L-arginine → CO2 + 2 Ammonium + N2-Succinyl-L-ornithine  (cytosol)
   Genes: (WP_015386780.1 or UOI_RS0110535) or (WP_004388676.1 or UOI_RS0104800)

25. Succinylornithine transaminase, EC 2.6.1.81
   2-Oxoglutarate + N2-Succinyl-L-ornithine → L-glutamate + N2-Succinyl-L-glutamate 5-semialdehyde  (cytosol)
   Genes: UOI_RS0110520

26. Succinylglutamic semialdehyde dehydrogenase, EC 1.2.1.71
   H2O + NAD+ + N2-Succinyl-L-glutamate 5-semialdehyde → 2 H+ + NADH + N2-Succinyl-L-glutamate  (cytosol)
   Genes: UOI_RS0110530

27. Succinylglutamate desuccinylase, EC 3.5.1.96
   H2O + N2-Succinyl-L-glutamate → L-glutamate + Succinate  (cytosol)
   Genes: (UOI_RS0110540 or WP_004388217.1) or (WP_004388217.1 or UOI_RS0110540)

28. Carbamate kinase, EC 2.7.2.2
   ATP + CO2 + Ammonium ⇌ ADP + Carbamoyl phosphate + 2 H+  (cytosol)
   Genes: WP_004388677.1 or UOI_RS0104795

29. N-acetylornithine carbamoyltransferase, EC 2.1.3.9
   N(2)-acetyl-L-ornithine + Carbamoyl phosphate → N-Acetyl-L-citrulline + phosphate  (cytosol)
   Genes: WP_004386547.1 or WP_015386585.1 or UOI_RS0118120 or UOI_RS0116240 or tkt [WP_004385645.1]

30. Creatinine iminohydrolase
   creatinine + H2O + H+ ⇌ N-Methylhydantoin + Ammonium  (cytosol)
   Genes: UOI_RS0112850 or ribA [WP_004387672.1]

31. L-Erythro-4-Hydroxyglutamate:2-Oxoglutarate Aminotransferase, EC 2.6.1.1
   2-Oxoglutarate + erythro-4-hydroxy-L-glutamate(1-) → 4-hydroxy-2-oxoglutarate(2-) + L-glutamate  (cytosol)
   Genes: UOI_RS0113290 or UOI_RS0109260 or UOI_RS0119450 or UOI_RS0107360

32. 2-dehydro-3-deoxy-phosphogluconate aldolase, EC 4.1.2.14
   4-hydroxy-2-oxoglutarate(2-) ⇌ glyoxylate + Pyruvate  (cytosol)
   Genes: ((UOI_RS0118765 or UOI_RS0113675) and UOI_RS0113675) or (UOI_RS0113675 or UOI_RS0118765)

33. gamma-glutamyl-gamma aminobutyric acid dehydrogenase, EC 1.2.1.-
   gamma-glutamyl-gamma-butyraldehyde + H2O + NADP+ ⇌ gamma-glutamyl-gamma aminobutyric acid + 2 H+ + NADPH  (cytosol)
   Genes: UOI_RS0110855 or (asd [WP_012126368.1] or WP_004388554.1 or UOI_RS0101165)

34. Gamma-glutamyl-gamma aminobutyric acid dehydrogenase, NAD, EC 1.2.1.-
   gamma-glutamyl-gamma-butyraldehyde + H2O + NAD+ ⇌ gamma-glutamyl-gamma aminobutyric acid + 2 H+ + NADH  (cytosol)
   Genes: UOI_RS0110855 or (WP_004388554.1 or asd [WP_012126368.1] or UOI_RS0101165)

35. S-Adenosyl-L-methionine:[myelin-basic-protein]-arginine N-omega methyltransferase
   S-Adenosyl-L-methionine + [Myeline basic protein] L-arginine ⇌ S-Adenosyl-L-homocysteine + H+ + [Myeline basic protein] N(omega)-methyl-L-arginine  (cytosol)
   Genes: WP_004387514.1

36. methylthioadenosine nucleosidase, EC 3.2.2.16
   5-Methylthioadenosine + H2O → 5-Methylthio-D-ribose + Adenine  (cytosol)
   Genes: UOI_RS0106125 and UOI_RS0106125

37. 5-methylthioribose kinase, EC 2.7.1.100
   5-Methylthio-D-ribose + ATP → 5-Methylthio-5-deoxy-D-ribose 1-phosphate + ADP + H+  (cytosol)
   Genes: UOI_RS0116125 or WP_004388564.1

38. 5-Methylthioribose-1-Phosphate Isomerase, EC 5.3.1.23
   5-Methylthio-5-deoxy-D-ribose 1-phosphate ⇌ 5-Methylthio-5-deoxy-D-ribulose 1-phosphate  (cytosol)
   Genes: UOI_RS0116120

39. 5-Methylthio-5-Deoxy-D-Ribulose 1-Phosphate Dehydratase, EC 4.2.1.109
   5-Methylthio-5-deoxy-D-ribulose 1-phosphate → 2,3-diketo-5-methylthio-1-phosphopentane + H2O  (cytosol)
   Genes: UOI_RS0107795

40. Proline dehydrogenase (trans-4-Hydroxy-L-proline), EC 1.5.99.8
   trans-4-hydroxy-L-proline + FAD ⇌ L-1-Pyrroline-3-hydroxy-5-carboxylate + FADH2 + H+  (cytosol)
   Genes: UOI_RS0109520

41. Spermidine acetyltransferase, EC 2.3.1.57
   Acetyl-CoA + Spermidine → N(1)-acetylspermidinium(2+) + CoA + H+  (cytosol)
   Genes: speG [WP_004387243.1] or UOI_RS0112210

42. Spermidine acetyltransferase (N8), EC 2.3.1.57, 2.6.1.29
   Acetyl-CoA + Spermidine → CoA + H+ + N(8)-acetylspermidinium(2+)  (cytosol)
   Genes: UOI_RS0112210 or speG [WP_004387243.1]

Genes: UOI_RS0107065, WP_004386500.1, UOI_RS0105090, WP_004386547.1, WP_015386585.1, UOI_RS0118120, UOI_RS0116240, tkt, 1159489.3.650_7.peg, UOI_RS0105975, UOI_RS0118130, WP_004385642.1, UOI_RS0112125, WP_015386709.1, UOI_RS0108220, UOI_RS0108215, UOI_RS0105435, tal, UOI_RS0116235, UOI_RS0112800, UOI_RS0104800, WP_004388676.1, UOI_RS0118135, speA, UOI_RS0115780, UOI_RS0103715, WP_015386782.1, UOI_RS0110525, WP_004388677.1, UOI_RS0104795, UOI_RS0112850, ribA, UOI_RS0118765, UOI_RS0113675, UOI_RS0113290, UOI_RS0109260, UOI_RS0119450, UOI_RS0107360, 1159489.3.1282.peg, UOI_RS0110855, asd, WP_004388554.1, UOI_RS0101165, 1159489.3.1281.peg, WP_004387514.1, UOI_RS0107795, UOI_RS0106125, UOI_RS0116120, UOI_RS0116125, WP_004388564.1, 1159489.3.2336.peg, 1159489.3.649_17.peg, proC, UOI_RS0106920, UOI_RS0109520, metB, UOI_RS0103230, UOI_RS0104730, WP_007854215.1, WP_015386780.1, UOI_RS0110535, UOI_RS0110540, WP_004388217.1, UOI_RS0110530, UOI_RS0110520, speG, UOI_RS0112210, UOI_RS0112120, WP_038877100.1